Vitamin B12 metabolism in Enterococcus sp. 7L76
Subsystem of AGORA 1.03 Enterococcus sp. 7L76, a genome-scale metabolic model of Enterococcus sp. 7L76. It holds 3 reactions and 1 gene.

- ATP + Cobinamide + H+ <-> Adenosyl cobinamide + triphosphate(5-) in the cytosol. Cobinamide adenyltransferase (EC 2.5.1.17), encoded by 657310.3.peg.58.
- ATP + Cob(I)alamin + H+ <-> Adenosylcobalamin + triphosphate(5-) in the cytosol. cob(I)alamin adenosyltransferase (EC 2.5.1.17), encoded by 657310.3.peg.58.
- ATP + Cob(I)yrinate a,c diamide + H+ -> Adenosyl cobyrinate diamide + triphosphate(5-) in the cytosol. cob(I)yrinic acid a,c-diamide adenosyltransferase (EC 2.5.1.17), encoded by 657310.3.peg.58.